Path2Models BMID000000140262: Propanoate metabolism
Organism: Corynebacterium pseudotuberculosis 3/99-5
9 reactions and 14 genes.
The model assigns no subsystems; reactions are grouped by the KEGG pathway of their KEGG reaction, so a group may be only a fragment of its pathway. Arrows are two-way because the pipeline did not curate directions.

1. (R)-Methylmalonyl-CoA CoA-carbonylmutase, EC 5.4.99.2
   succinyl-CoA(5-) <=> (R)-methylmalonyl-CoA(5-)  (intracellular)
   Genes: Cp3995_1090 or Cp3995_1091
   KEGG R00833

2. Methylmalonyl-CoA epimerase, EC 5.1.99.1
   (R)-methylmalonyl-CoA(5-) <=> (S)-methylmalonyl-CoA(5-)  (intracellular)
   Genes: Cp3995_0867
   KEGG R02765

3. Propanoyl-CoA:carbon-dioxide ligase (ADP-forming), EC 6.4.1.3
   H(+) + (S)-methylmalonyl-CoA(5-) + ADP + phosphate <=> ATP + bicarbonate + propionyl-CoA(4-)  (intracellular)
   Genes: Cp3995_0494 or Cp3995_0495
   KEGG R01859

4. Acetyl-CoA:carbon-dioxide ligase (ADP-forming), EC 6.4.1.2
   H(+) + malonyl-CoA(5-) + ADP + phosphate <=> acetyl-CoA(4-) + ATP + bicarbonate  (intracellular)
   Genes: Cp3995_0617 or Cp3995_0484
   KEGG R00742

5. propanoyl-CoA:phosphate propanoyltransferase, EC 2.3.1.8, 2.3.1.n10
   CoA + propanoyl phosphate <=> propionyl-CoA(4-) + phosphate  (intracellular)
   Genes: Cp3995_1884
   KEGG R00921

6. propanoyl-CoA:formate C-propanoyltransferase, EC 2.3.1.54
   formate + propionyl-CoA(4-) <=> CoA + 2-oxobutanoate  (intracellular)
   Genes: Cp3995_0254
   KEGG R06987

7. 2-Hydroxybutyrate:NAD+ oxidoreductase, EC 1.1.1.27
   H(+) + NADH(2-) + 2-oxobutanoate <=> 2-hydroxybutyrate + NAD(+)  (intracellular)
   Genes: Cp3995_0304 or Cp3995_2050
   KEGG R01000

8. 3-Hydroxypropionyl-CoA hydro-lyase, EC 4.2.1.116, 4.2.1.17
   H2O + acryloyl-CoA(4-) <=> 3-hydroxypropanoyl-CoA(4-)  (intracellular)
   Genes: Cp3995_0621
   KEGG R03045

9. ATP:propanoate phosphotransferase, EC 2.7.2.1, 2.7.2.15
   ATP + propionate <=> propanoyl phosphate + ADP  (intracellular)
   Genes: Cp3995_1883 or MetaCyc_GJTM_1940_MONOMER
   KEGG R01353

Genes: Cp3995_1090, Cp3995_1091, Cp3995_0867, Cp3995_0494, Cp3995_0495, Cp3995_0621, Cp3995_0617, Cp3995_0484, Cp3995_1884, Cp3995_0254, Cp3995_1883, MetaCyc_GJTM_1940_MONOMER, Cp3995_0304, Cp3995_2050